Arginine and proline metabolism in an organism or community that the file does not name
Subsystem of bin29.mdl (vicru93/Community-scale-metabolic-modelling-in-AD), a genome-scale metabolic model of an organism or community that the file does not name. It holds 17 reactions and 36 genes.
The model file names no subsystems; reactions are grouped by the subsystem or pathway that their identifiers have in BiGG, VMH, KEGG or MetaCyc, so a group may be only a fragment of its pathway.

- 2-Oxoglutarate + N-Acetylornithine <=> L-Glutamate + 2-Acetamido-5-oxopentanoate in the cytosol. N2-Acetyl-L-ornithine:2-oxoglutarate aminotransferase (EC 2.6.1.11), encoded by bin29_SPAdes_re-assembly_contigs.fa_assembly.RAST.CDS.100_mRNA and bin29_SPAdes_re-assembly_contigs.fa_assembly.RAST.CDS.100.
- Acetyl-CoA + L-Glutamate => CoA + H+ + N-Acetyl-L-glutamate in the cytosol. Acetyl-CoA:L-glutamate N-acetyltransferase (EC 2.3.1.1), encoded by bin29_SPAdes_re-assembly_contigs.fa_assembly.RAST.CDS.98 or (bin29_SPAdes_re-assembly_contigs.fa_assembly.RAST.CDS.740_mRNA and bin29_SPAdes_re-assembly_contigs.fa_assembly.RAST.CDS.620 and bin29_SPAdes_re-assembly_contigs.fa_assembly.RAST.CDS.620_mRNA and bin29_SPAdes_re-assembly_contigs.fa_assembly.RAST.CDS.676 and bin29_SPAdes_re-assembly_contigs.fa_assembly.RAST.CDS.740 and bin29_SPAdes_re-assembly_contigs.fa_assembly.RAST.CDS.956_mRNA and bin29_SPAdes_re-assembly_contigs.fa_assembly.RAST.CDS.956 and bin29_SPAdes_re-assembly_contigs.fa_assembly.RAST.CDS.5_mRNA and bin29_SPAdes_re-assembly_contigs.fa_assembly.RAST.CDS.676_mRNA and bin29_SPAdes_re-assembly_contigs.fa_assembly.RAST.CDS.5).
- L-Glutamate + N-Acetylornithine <=> Ornithine + N-Acetyl-L-glutamate in the cytosol. N2-Acetyl-L-ornithine:L-glutamate N-acetyltransferase (EC 2.3.1.35), encoded by bin29_SPAdes_re-assembly_contigs.fa_assembly.RAST.CDS.98.
- Ornithine + H+ => CO2 + Putrescine in the cytosol. L-ornithine carboxy-lyase (putrescine-forming) (EC 4.1.1.17), encoded by bin29_SPAdes_re-assembly_contigs.fa_assembly.RAST.CDS.596.
- NADPH + H+ + Putrescine + L-Aspartate4-semialdehyde <=> H2O + NADP + (2S)-2-amino-5-[(3-aminopropyl)amino]pentanoate in the cytosol. carboxyspermidine:NADP+ oxidoreductase (EC 1.5.1.43, 1.5.1.-), encoded by bin29_SPAdes_re-assembly_contigs.fa_assembly.RAST.CDS.2146_mRNA and bin29_SPAdes_re-assembly_contigs.fa_assembly.RAST.CDS.2146.
- H+ + (2S)-2-amino-5-[(3-aminopropyl)amino]pentanoate => CO2 + Spermidine in the cytosol. carboxyspermidine carboxy-lyase (spermidine-forming) (EC 4.1.1.96, 4.1.1.-), encoded by bin29_SPAdes_re-assembly_contigs.fa_assembly.RAST.CDS.1062 and bin29_SPAdes_re-assembly_contigs.fa_assembly.RAST.CDS.1062_mRNA and bin29_SPAdes_re-assembly_contigs.fa_assembly.RAST.CDS.2147_mRNA and bin29_SPAdes_re-assembly_contigs.fa_assembly.RAST.CDS.2147.
- H2O + N-Acetylornithine <=> Acetate + Ornithine in the cytosol. N2-Acetyl-L-ornithine amidohydrolase (EC 3.5.1.14, 3.5.1.16), encoded by bin29_SPAdes_re-assembly_contigs.fa_assembly.RAST.CDS.1923_mRNA and bin29_SPAdes_re-assembly_contigs.fa_assembly.RAST.CDS.2007 and bin29_SPAdes_re-assembly_contigs.fa_assembly.RAST.CDS.2007_mRNA and bin29_SPAdes_re-assembly_contigs.fa_assembly.RAST.CDS.1923.
- H2O + N-Acetyl-L-citrulline <=> Acetate + Citrulline in the cytosol. N-acetyl-L-citrulline amidohydrolase (EC 3.5.1.16), encoded by bin29_SPAdes_re-assembly_contigs.fa_assembly.RAST.CDS.1923_mRNA and bin29_SPAdes_re-assembly_contigs.fa_assembly.RAST.CDS.2007 and bin29_SPAdes_re-assembly_contigs.fa_assembly.RAST.CDS.2007_mRNA and bin29_SPAdes_re-assembly_contigs.fa_assembly.RAST.CDS.1923.
- Ornithine + Carbamoylphosphate => Phosphate + H+ + Citrulline in the cytosol. Carbamoyl-phosphate:L-ornithine carbamoyltransferase (EC 2.1.3.3), encoded by bin29_SPAdes_re-assembly_contigs.fa_assembly.RAST.CDS.101_mRNA and bin29_SPAdes_re-assembly_contigs.fa_assembly.RAST.CDS.101.
- ATP + N-Acetyl-L-glutamate <=> ADP + n-acetylglutamyl-phosphate in the cytosol. ATP:N-acetyl-L-glutamate 5-phosphotransferase (EC 2.7.2.8), encoded by bin29_SPAdes_re-assembly_contigs.fa_assembly.RAST.CDS.99 and bin29_SPAdes_re-assembly_contigs.fa_assembly.RAST.CDS.99_mRNA.
- NADPH + H+ + n-acetylglutamyl-phosphate => NADP + Phosphate + 2-Acetamido-5-oxopentanoate in the cytosol. N-acetyl-L-glutamate-5-semialdehyde:NADP+ 5-oxidoreductase (phosphrylating) (EC 1.2.1.38), encoded by bin29_SPAdes_re-assembly_contigs.fa_assembly.RAST.CDS.97_mRNA and bin29_SPAdes_re-assembly_contigs.fa_assembly.RAST.CDS.97.
- L-Arginine + H+ => CO2 + Agmatine in the cytosol. L-arginine carboxy-lyase (agmatine-forming) (EC 4.1.1.19), encoded by bin29_SPAdes_re-assembly_contigs.fa_assembly.RAST.CDS.596 and bin29_SPAdes_re-assembly_contigs.fa_assembly.RAST.CDS.1286 and bin29_SPAdes_re-assembly_contigs.fa_assembly.RAST.CDS.1286_mRNA.
- NADP + L-Proline <=> NADPH + 2 H+ + 1-Pyrroline-5-carboxylate in the cytosol. L-Proline:NADP+ 5-oxidoreductase (EC 1.5.1.2), encoded by bin29_SPAdes_re-assembly_contigs.fa_assembly.RAST.CDS.610 and bin29_SPAdes_re-assembly_contigs.fa_assembly.RAST.CDS.610_mRNA.
- NAD + L-Proline <=> NADH + 2 H+ + 1-Pyrroline-5-carboxylate in the cytosol. L-Proline:NAD+ 5-oxidoreductase (EC 1.5.1.2), encoded by bin29_SPAdes_re-assembly_contigs.fa_assembly.RAST.CDS.610 and bin29_SPAdes_re-assembly_contigs.fa_assembly.RAST.CDS.610_mRNA.
- NADPH + H+ + L-Glutamyl 5-phosphate => NADP + Phosphate + L-Glutamate5-semialdehyde in the cytosol. L-glutamate-5-semialdehyde:NADP+ 5-oxidoreductase (phosphorylating) (EC 1.2.1.41), encoded by bin29_SPAdes_re-assembly_contigs.fa_assembly.RAST.CDS.370_mRNA and bin29_SPAdes_re-assembly_contigs.fa_assembly.RAST.CDS.370.
- L-Glutamate5-semialdehyde => H2O + H+ + 1-Pyrroline-5-carboxylate in the cytosol. L-glutamate 5-semialdehyde dehydratase (spontaneous), no gene assigned.
- Phosphocreatine => Phosphate + Creatinine in the cytosol. rxn05129, no gene assigned.